Pathway: Carbapenem biosynthesis - Marinobacter sp. MMG032
KEGG pathway mamm00332
Organism: Marinobacter sp. MMG032 (Prokaryotes > Bacteria > other Gammaproteobacteria > Marinobacter)
The steps and any description are KEGG's general ones. This genome's genes are matched to them by orthology.
Only part of this genome's gene assignments is listed here.
Class: Metabolism > Biosynthesis of other secondary metabolites

[Reactions]
- L-Glutamate => L-Glutamyl 5-phosphate. ATP + L-Glutamate <=> ADP + L-Glutamyl 5-phosphate (R00239, EC 2.7.2.11). Catalysed by glutamate 5-kinase: proB (ABNF92_06750).
